# Cardiolipin Biosynthesis CL(i-12:0/i-12:0/a-15:0/i-12:0)[rac] (SMP0554240)

Organism: Bos taurus
Category: Metabolite Pathway / Metabolic
Propagated by homology from SMP0376096

## Description
Cardiolipin (CL) is an important component of the inner mitochondrial membrane where it constitutes about 20% of the total lipid composition. It is essential for the optimal function of numerous enzymes that are involved in mitochondrial energy metabolism (Wikipedia). Cardiolipin biosynthesis occurs mainly in the mitochondria, but there also exists an alternative synthesis route for CDP-diacylglycerol that takes place in the endoplasmic reticulum. This second route may supplement this pathway. All membrane-localized enzymes are coloured dark green in the image. First, dihydroxyacetone phosphate (or glycerone phosphate) from glycolysis is used by the cytosolic enzyme glycerol-3-phosphate dehydrogenase [NAD(+)] to synthesize sn-glycerol 3-phosphate. Second, the mitochondrial outer membrane enzyme glycerol-3-phosphate acyltransferase esterifies an acyl-group to the sn-1 position of sn-glycerol 3-phosphate to form 1-acyl-sn-glycerol 3-phosphate (lysophosphatidic acid or LPA). Third, the enzyme 1-acyl-sn-glycerol-3-phosphate acyltransferase converts LPA into phosphatidic acid (PA or 1,2-diacyl-sn-glycerol 3-phosphate) by esterifying an acyl-group to the sn-2 position of the glycerol backbone. PA is then transferred to the inner mitochondrial membrane to continue cardiolipin synthesis. Fourth, magnesium-dependent phosphatidate cytidylyltransferase catalyzes the conversion of PA into CDP-diacylglycerol. Fifth, CDP-diacylglycerol--glycerol-3-phosphate 3-phosphatidyltransferase synthesizes phosphatidylglycerophosphate (PGP). Sixth, phosphatidylglycerophosphatase and protein-tyrosine phosphatase dephosphorylates PGP to form phosphatidylglycerol (PG). Last, cardiolipin synthase catalyzes the synthesis of cardiolipin by transferring a phosphatidyl group from a second CDP-diacylglycerol to PG. It requires a divalent metal cation cofactor.

## Proteins
Glycerol-3-phosphate dehydrogenase [NAD(+)], cytoplasmic (GPD1, Q5EA88); Glycerol-3-phosphate dehydrogenase [NAD(+)], cytoplasmic (GPD1, Q2HJE6); Phosphatidate cytidylyltransferase 2 (CDS2, A0JNC1); CDP-diacylglycerol--glycerol-3-phosphate 3-phosphatidyltransferase, mitochondrial (PGS1, Q2KJ28); Glycerol-3-phosphate acyltransferase; 1-Acyl-sn-glycerol-3-phosphate acyltransferase epsilon; Phosphatidylglycerophosphatase and protein-tyrosine phosphatase 1; Cardiolipin synthase

## Genes in the diagram
GPAM, AGPAT4, PTPMT1, CRLS1

## Metabolites
CDP-DG(a-15:0/i-12:0); CDP-DG(i-12:0/i-12:0); Coenzyme A; Cytidine monophosphate; Cytidine triphosphate; Dihydroxyacetone phosphate; Glycerol 3-phosphate; Hydrogen Ion; Isododecanoyl-CoA; LysoPA(i-12:0/0:0); NAD; NADH; PA(i-12:0/i-12:0); PG(16:0/16:0); PGP(i-12:0/i-12:0); Phosphate; Pyrophosphate; Water

## Reactions among these elements
1. Dihydroxyacetone phosphate + NADH => Glycerol 3-phosphate + NAD; catalyst: Glycerol-3-phosphate dehydrogenase [NAD(+)], cytoplasmic (GPD1)
2. Isododecanoyl-CoA + Glycerol 3-phosphate => Coenzyme A + LysoPA(i-12:0/0:0); catalyst: Glycerol-3-phosphate acyltransferase
3. LysoPA(i-12:0/0:0) + Isododecanoyl-CoA => PA(i-12:0/i-12:0) + Coenzyme A; catalyst: 1-Acyl-sn-glycerol-3-phosphate acyltransferase epsilon
4. Cytidine triphosphate + PA(i-12:0/i-12:0) => Pyrophosphate + CDP-DG(i-12:0/i-12:0); catalyst: Phosphatidate cytidylyltransferase 2
5. CDP-DG(i-12:0/i-12:0) + Glycerol 3-phosphate => PGP(i-12:0/i-12:0) + Cytidine monophosphate; catalyst: CDP-diacylglycerol--glycerol-3-phosphate 3-phosphatidyltransferase, mitochondrial

## References
PMID 16305752, PMID 16276094, PMID 19393038